Organism: Bos taurus
Category: Metabolite Pathway / Metabolic
Propagated by homology from SMP0023596

## Description
A triglyceride (TG, triacylglycerol, TAG, or triacylglyceride) is an ester derived from glycerol and three fatty acids. Triglycerides are the main constituents of body fat in humans and other animals, as well as vegetable fat. They are also present in the blood to enable the bidirectional transference of adipose fat and blood glucose from the liver, and are a major component of human skin oils (Wikipedia). De novo biosynthesis of triglycerides is also known as the phosphatidic acid pathway, and it is mainly associated with the liver and adipose tissue. All membrane-localized enzymes are coloured dark green in the image. First, dihydroxyacetone phosphate (or glycerone phosphate) from glycolysis is used by the cytosolic enzyme glycerol-3-phosphate dehydrogenase [NAD(+)] to synthesize sn-glycerol 3-phosphate. Second, the mitochondrial outer membrane enzyme glycerol-3-phosphate acyltransferase esterifies an acyl-group to the sn-1 position of sn-glycerol 3-phosphate to form 1-acyl-sn-glycerol 3-phosphate (lysophosphatidic acid or LPA). The next three steps are localized to the endoplasmic reticulum membrane. The enzyme 1-acyl-sn-glycerol-3-phosphate acyltransferase converts LPA into phosphatidic acid (1,2-diacyl-sn-glycerol 3-phosphate) by esterifying an acyl-group to the sn-2 position of the glycerol backbone. Next, magnesium-dependent phosphatidate phosphatase catalyzes the conversion of phosphatidic acid into diacylglycerol. Last, the enzyme diacylglycerol O-acyltransferase synthesizes triacylglycerol from diacylglycerol and a fatty acyl-CoA.

## Steps
1. NADH + Dihydroxyacetone phosphate + Hydrogen Ion => NAD + Glycerol 3-phosphate; enzyme: Glycerol-3-phosphate dehydrogenase [NAD(+)], cytoplasmic (GPD1)
2. Glycerol 3-phosphate + Erucoyl-CoA => Coenzyme A + LPA(22:1(13Z)/0:0); enzyme: Dihydroxyacetone phosphate acyltransferase (GNPAT)
3. Transport: LPA(22:1(13Z)/0:0) [Mitochondrial Outer Membrane] => LPA(22:1(13Z)/0:0) [Endoplasmic Reticulum Membrane]
4. LPA(22:1(13Z)/0:0) + Nervonoyl-CoA => Coenzyme A + PA(22:1(13Z)/24:1(15Z)); enzyme: 1-acyl-sn-glycerol-3-phosphate acyltransferase alpha (AGPAT1)
5. Water + PA(22:1(13Z)/24:1(15Z)) => DG(22:1(13Z)/24:1(15Z)/0:0) + Phosphate; enzyme: Lipin 1 (LPIN1)
6. DG(22:1(13Z)/24:1(15Z)/0:0) + Nervonoyl-CoA => Coenzyme A + TG(22:1(13Z)/24:1(15Z)/24:1(15Z)); enzyme: Diacylglycerol O-acyltransferase 1 (DGAT1)

## Linked pathways
Glycolysis via Dihydroxyacetone phosphate

## Proteins
Glycerol-3-phosphate dehydrogenase [NAD(+)], cytoplasmic (GPD1, Q5EA88); Dihydroxyacetone phosphate acyltransferase (GNPAT, A4IF87); Lipin 1 (LPIN1, E1BPE8); Diacylglycerol O-acyltransferase 1 (DGAT1, Q8MK44); 1-acyl-sn-glycerol-3-phosphate acyltransferase alpha (AGPAT1, Q95JH2)

## Metabolites
Coenzyme A; DG(22:1(13Z)/24:1(15Z)/0:0); Dihydroxyacetone phosphate; Erucoyl-CoA; Glycerol 3-phosphate; Hydrogen Ion; LPA(22:1(13Z)/0:0); NAD; NADH; Nervonoyl-CoA; PA(22:1(13Z)/24:1(15Z)); Phosphate; TG(22:1(13Z)/24:1(15Z)/24:1(15Z)); Water

## References
PMID 8944226, PMID 16305752, PMID 11860120, PMID 19393038, PMID 11827942, PMID 12077321

Pathway: De Novo Triacylglycerol Biosynthesis TG(22:1(13Z)/24:1(15Z)/24:1(15Z)) (SMP0077066, PW078082)